De Novo Triacylglycerol Biosynthesis TG(18:3(6Z,9Z,12Z)/22:1(13Z)/20:2(11Z,14Z)) (SMP0159601)

Organism: Bos taurus
Category: Metabolite Pathway / Metabolic
Propagated by homology from SMP0033363

Summary:
A triglyceride (TG, triacylglycerol, TAG, or triacylglyceride) is an ester derived from glycerol and three fatty acids. Triglycerides are the main constituents of body fat in humans and other animals, as well as vegetable fat. They are also present in the blood to enable the bidirectional transference of adipose fat and blood glucose from the liver, and are a major component of human skin oils. (Wikipedia) De novo biosynthesis of triglycerides is also known as the phosphatidic acid pathway, and it is mainly associated with the liver and adipose tissue. All membrane-localized enzymes are coloured dark green in the image. First, dihydroxyacetone phosphate (or glycerone phosphate) from glycolysis is used by the cytosolic enzyme glycerol-3-phosphate dehydrogenase [NAD(+)] to synthesize sn-glycerol 3-phosphate. Second, the mitochondrial outer membrane enzyme glycerol-3-phosphate acyltransferase esterifies an acyl-group to the sn-1 position of sn-glycerol 3-phosphate to form 1-acyl-sn-glycerol 3-phosphate (lysophosphatidic acid or LPA). The next three steps are localized to the endoplasmic reticulum membrane. The enzyme 1-acyl-sn-glycerol-3-phosphate acyltransferase converts LPA into phosphatidic acid (1,2-diacyl-sn-glycerol 3-phosphate) by esterifying an acyl-group to the sn-2 position of the glycerol backbone. Next, magnesium-dependent phosphatidate phosphatase catalyzes the conversion of phosphatidic acid into diacylglycerol. Last, the enzyme diacylglycerol O-acyltransferase synthesizes triacylglycerol from diacylglycerol and a fatty acyl-CoA.

Reactions among these elements:
1. Dihydroxyacetone phosphate + NADH => Glycerol 3-phosphate + NAD; enzyme: Glycerol-3-phosphate dehydrogenase [NAD(+)], cytoplasmic (GPD1)
2. γ-Linolenoyl-CoA + Glycerol 3-phosphate => Coenzyme A + LysoPA(18:3(6Z,9Z,12Z)/0:0); enzyme: Glycerol-3-phosphate acyltransferase (GNPAT)
3. LysoPA(18:3(6Z,9Z,12Z)/0:0) + Erucoyl-CoA => Coenzyme A + PA(18:3(6Z,9Z,12Z)/22:1(13Z)); enzyme: 1-Acyl-sn-glycerol-3-phosphate acyltransferase (AGPAT1)
4. PA(18:3(6Z,9Z,12Z)/22:1(13Z)) + Water => DG(18:3(6Z,9Z,12Z)/22:1(13Z)/0:0) + Phosphate; enzyme: Phosphatidate phosphatase
5. DG(18:3(6Z,9Z,12Z)/22:1(13Z)/0:0) + Eicosadienoyl-CoA => TG(18:3(6Z,9Z,12Z)/22:1(13Z)/20:2(11Z,14Z)) + Coenzyme A; enzyme: Diacylglycerol O-acyltransferase

Proteins:
Glycerol-3-phosphate dehydrogenase [NAD(+)], cytoplasmic (GPD1, Q5EA88)

Metabolites:
Coenzyme A; DG(18:3(6Z,9Z,12Z)/22:1(13Z)/0:0); Dihydroxyacetone phosphate; Eicosadienoyl-CoA; Erucoyl-CoA; Glycerol 3-phosphate; Hydrogen Ion; LysoPA(18:3(6Z,9Z,12Z)/0:0); NAD; NADH; PA(18:3(6Z,9Z,12Z)/22:1(13Z)); Phosphate; TG(18:3(6Z,9Z,12Z)/22:1(13Z)/20:2(11Z,14Z)); Water; γ-Linolenoyl-CoA

References:
PMID 16305752, PMID 16276094, PMID 11860120, PMID 19393038, PMID 11827942, PMID 12077321